Fatty acid metabolism - Pelodictyon phaeoclathratiforme
KEGG pathway pph01212
Organism: Pelodictyon phaeoclathratiforme (Prokaryotes > Bacteria > Chlorobiota > Pelodictyon)
Projected from a reference pathway through KEGG orthologs, so not all of it need apply to this organism.
Class: Pathway map

## Fatty acid biosynthesis, elongation (module M00083, complete in this genome)
(1) Acetyl-[acyl-carrier protein] + Malonyl-[acyl-carrier protein] => Acetoacetyl-[acp]. Acetyl-[acyl-carrier protein] + Malonyl-[acyl-carrier protein] <=> Acetoacetyl-[acp] + CO2 + Acyl-carrier protein (R04355, EC 2.3.1.179). Catalysed by 3-oxoacyl-[acyl-carrier-protein] synthase II: Ppha_0195.
(2) Acetoacetyl-[acp] => (3R)-3-Hydroxybutanoyl-[acyl-carrier protein]. (3R)-3-Hydroxybutanoyl-[acyl-carrier protein] + NADP+ <=> Acetoacetyl-[acp] + NADPH + H+ (R04533, EC 1.1.1.100). Catalysed by 3-oxoacyl-[acyl-carrier protein] reductase: Ppha_0197, Ppha_0577.
(3) (3R)-3-Hydroxybutanoyl-[acyl-carrier protein] => But-2-enoyl-[acyl-carrier protein]. (3R)-3-Hydroxybutanoyl-[acyl-carrier protein] <=> But-2-enoyl-[acyl-carrier protein] + H2O (R04428, EC 4.2.1.59). Catalysed by UDP-3-O-[3-hydroxymyristoyl] N-acetylglucosamine deacetylase / 3-hydroxyacyl-[acyl-carrier-protein] dehydratase: Ppha_0660.
(4) But-2-enoyl-[acyl-carrier protein] => Butyryl-[acp]. Butyryl-[acp] + NAD+ <=> But-2-enoyl-[acyl-carrier protein] + NADH + H+ (R04429, EC 1.3.1.9). Catalysed by enoyl-[acyl-carrier protein] reductase I: Ppha_2214. Alternatively: Butyryl-[acp] + NADP+ <=> But-2-enoyl-[acyl-carrier protein] + NADPH + H+ (R04430, EC 1.3.1.10). Catalysed by enoyl-[acyl-carrier protein] reductase I: Ppha_2214.
(5) Butyryl-[acp] + Malonyl-[acyl-carrier protein] => 3-Oxohexanoyl-[acp]. Butyryl-[acp] + Malonyl-[acyl-carrier protein] <=> 3-Oxohexanoyl-[acp] + CO2 + Acyl-carrier protein (R04952, EC 2.3.1.179). Catalysed by 3-oxoacyl-[acyl-carrier-protein] synthase II: Ppha_0195.
(6) 3-Oxohexanoyl-[acp] => (3R)-3-Hydroxyhexanoyl-[acyl-carrier protein]. (3R)-3-Hydroxyhexanoyl-[acyl-carrier protein] + NADP+ <=> 3-Oxohexanoyl-[acp] + NADPH + H+ (R04953, EC 1.1.1.100). Catalysed by 3-oxoacyl-[acyl-carrier protein] reductase: Ppha_0197, Ppha_0577.
(7) (3R)-3-Hydroxyhexanoyl-[acyl-carrier protein] => trans-Hex-2-enoyl-[acp]. (3R)-3-Hydroxyhexanoyl-[acyl-carrier protein] <=> trans-Hex-2-enoyl-[acp] + H2O (R04954, EC 4.2.1.59). Catalysed by UDP-3-O-[3-hydroxymyristoyl] N-acetylglucosamine deacetylase / 3-hydroxyacyl-[acyl-carrier-protein] dehydratase: Ppha_0660.
(8) trans-Hex-2-enoyl-[acp] => Hexanoyl-[acp]. Hexanoyl-[acp] + NAD+ <=> trans-Hex-2-enoyl-[acp] + NADH + H+ (R04955, EC 1.3.1.9). Catalysed by enoyl-[acyl-carrier protein] reductase I: Ppha_2214. Alternatively: Hexanoyl-[acp] + NADP+ <=> trans-Hex-2-enoyl-[acp] + NADPH + H+ (R04956, EC 1.3.1.10). Catalysed by enoyl-[acyl-carrier protein] reductase I: Ppha_2214.
(9) Hexanoyl-[acp] + Malonyl-[acyl-carrier protein] => 3-Oxooctanoyl-[acp]. Hexanoyl-[acp] + Malonyl-[acyl-carrier protein] <=> 3-Oxooctanoyl-[acp] + CO2 + Acyl-carrier protein (R04957, EC 2.3.1.179). Catalysed by 3-oxoacyl-[acyl-carrier-protein] synthase II: Ppha_0195.
(10) 3-Oxooctanoyl-[acp] => (3R)-3-Hydroxyoctanoyl-[acyl-carrier protein]. (3R)-3-Hydroxyoctanoyl-[acyl-carrier protein] + NADP+ <=> 3-Oxooctanoyl-[acp] + NADPH + H+ (R04536, EC 1.1.1.100). Catalysed by 3-oxoacyl-[acyl-carrier protein] reductase: Ppha_0197, Ppha_0577.
(11) (3R)-3-Hydroxyoctanoyl-[acyl-carrier protein] => trans-Oct-2-enoyl-[acp]. (3R)-3-Hydroxyoctanoyl-[acyl-carrier protein] <=> trans-Oct-2-enoyl-[acp] + H2O (R04537, EC 4.2.1.59). Catalysed by UDP-3-O-[3-hydroxymyristoyl] N-acetylglucosamine deacetylase / 3-hydroxyacyl-[acyl-carrier-protein] dehydratase: Ppha_0660.
(12) trans-Oct-2-enoyl-[acp] => Octanoyl-[acp]. Octanoyl-[acp] + NAD+ <=> trans-Oct-2-enoyl-[acp] + NADH + H+ (R04958, EC 1.3.1.9). Catalysed by enoyl-[acyl-carrier protein] reductase I: Ppha_2214. Alternatively: Octanoyl-[acp] + NADP+ <=> trans-Oct-2-enoyl-[acp] + NADPH + H+ (R04959, EC 1.3.1.10). Catalysed by enoyl-[acyl-carrier protein] reductase I: Ppha_2214.
(13) Octanoyl-[acp] + Malonyl-[acyl-carrier protein] => 3-Oxodecanoyl-[acp]. Octanoyl-[acp] + Malonyl-[acyl-carrier protein] <=> 3-Oxodecanoyl-[acp] + CO2 + Acyl-carrier protein (R04960, EC 2.3.1.179). Catalysed by 3-oxoacyl-[acyl-carrier-protein] synthase II: Ppha_0195.
(14) 3-Oxodecanoyl-[acp] => (3R)-3-Hydroxydecanoyl-[acyl-carrier protein]. (3R)-3-Hydroxydecanoyl-[acyl-carrier protein] + NADP+ <=> 3-Oxodecanoyl-[acp] + NADPH (R04534, EC 1.1.1.100). Catalysed by 3-oxoacyl-[acyl-carrier protein] reductase: Ppha_0197, Ppha_0577.
(15) (3R)-3-Hydroxydecanoyl-[acyl-carrier protein] => trans-Dec-2-enoyl-[acp]. (3R)-3-Hydroxydecanoyl-[acyl-carrier protein] <=> trans-Dec-2-enoyl-[acp] + H2O (R04535, EC 4.2.1.59). Catalysed by UDP-3-O-[3-hydroxymyristoyl] N-acetylglucosamine deacetylase / 3-hydroxyacyl-[acyl-carrier-protein] dehydratase: Ppha_0660.
(16) trans-Dec-2-enoyl-[acp] => Decanoyl-[acp]. Decanoyl-[acp] + NAD+ <=> trans-Dec-2-enoyl-[acp] + NADH + H+ (R04961, EC 1.3.1.9). Catalysed by enoyl-[acyl-carrier protein] reductase I: Ppha_2214. Alternatively: Decanoyl-[acp] + NADP+ <=> trans-Dec-2-enoyl-[acp] + NADPH + H+ (R04962, EC 1.3.1.10). Catalysed by enoyl-[acyl-carrier protein] reductase I: Ppha_2214.
(17) Decanoyl-[acp] + Malonyl-[acyl-carrier protein] => 3-Oxododecanoyl-[acp]. Decanoyl-[acp] + Malonyl-[acyl-carrier protein] <=> 3-Oxododecanoyl-[acp] + CO2 + Acyl-carrier protein (R04963, EC 2.3.1.179). Catalysed by 3-oxoacyl-[acyl-carrier-protein] synthase II: Ppha_0195.
(18) 3-Oxododecanoyl-[acp] => (3R)-3-Hydroxydodecanoyl-[acyl-carrier protein]. (3R)-3-Hydroxydodecanoyl-[acyl-carrier protein] + NADP+ <=> 3-Oxododecanoyl-[acp] + NADPH + H+ (R04964, EC 1.1.1.100). Catalysed by 3-oxoacyl-[acyl-carrier protein] reductase: Ppha_0197, Ppha_0577.
(19) (3R)-3-Hydroxydodecanoyl-[acyl-carrier protein] => trans-Dodec-2-enoyl-[acp]. (3R)-3-Hydroxydodecanoyl-[acyl-carrier protein] <=> trans-Dodec-2-enoyl-[acp] + H2O (R04965, EC 4.2.1.59). Catalysed by UDP-3-O-[3-hydroxymyristoyl] N-acetylglucosamine deacetylase / 3-hydroxyacyl-[acyl-carrier-protein] dehydratase: Ppha_0660.
(20) trans-Dodec-2-enoyl-[acp] => Dodecanoyl-[acyl-carrier protein]. Dodecanoyl-[acyl-carrier protein] + NAD+ <=> trans-Dodec-2-enoyl-[acp] + NADH + H+ (R04724, EC 1.3.1.9). Catalysed by enoyl-[acyl-carrier protein] reductase I: Ppha_2214. Alternatively: Dodecanoyl-[acyl-carrier protein] + NADP+ <=> trans-Dodec-2-enoyl-[acp] + NADPH + H+ (R04725, EC 1.3.1.10). Catalysed by enoyl-[acyl-carrier protein] reductase I: Ppha_2214.
(21) Dodecanoyl-[acyl-carrier protein] + Malonyl-[acyl-carrier protein] => 3-Oxotetradecanoyl-[acp]. Dodecanoyl-[acyl-carrier protein] + Malonyl-[acyl-carrier protein] <=> 3-Oxotetradecanoyl-[acp] + CO2 + Acyl-carrier protein (R04726, EC 2.3.1.179). Catalysed by 3-oxoacyl-[acyl-carrier-protein] synthase II: Ppha_0195.
(22) 3-Oxotetradecanoyl-[acp] => (3R)-3-Hydroxytetradecanoyl-[acyl-carrier protein]. (3R)-3-Hydroxytetradecanoyl-[acyl-carrier protein] + NADP+ <=> 3-Oxotetradecanoyl-[acp] + NADPH + H+ (R04566, EC 1.1.1.100). Catalysed by 3-oxoacyl-[acyl-carrier protein] reductase: Ppha_0197, Ppha_0577.
(23) (3R)-3-Hydroxytetradecanoyl-[acyl-carrier protein] => trans-Tetradec-2-enoyl-[acp]. (3R)-3-Hydroxytetradecanoyl-[acyl-carrier protein] <=> trans-Tetradec-2-enoyl-[acp] + H2O (R04568, EC 4.2.1.59). Catalysed by UDP-3-O-[3-hydroxymyristoyl] N-acetylglucosamine deacetylase / 3-hydroxyacyl-[acyl-carrier-protein] dehydratase: Ppha_0660.
(24) trans-Tetradec-2-enoyl-[acp] => Tetradecanoyl-[acp]. Tetradecanoyl-[acp] + NAD+ <=> trans-Tetradec-2-enoyl-[acp] + NADH + H+ (R04966, EC 1.3.1.9). Catalysed by enoyl-[acyl-carrier protein] reductase I: Ppha_2214. Alternatively: Tetradecanoyl-[acp] + NADP+ <=> trans-Tetradec-2-enoyl-[acp] + NADPH + H+ (R04967, EC 1.3.1.10). Catalysed by enoyl-[acyl-carrier protein] reductase I: Ppha_2214.
(25) Tetradecanoyl-[acp] + Malonyl-[acyl-carrier protein] => 3-Oxohexadecanoyl-[acp]. Tetradecanoyl-[acp] + Malonyl-[acyl-carrier protein] <=> 3-Oxohexadecanoyl-[acp] + CO2 + Acyl-carrier protein (R04968, EC 2.3.1.179). Catalysed by 3-oxoacyl-[acyl-carrier-protein] synthase II: Ppha_0195.
(26) 3-Oxohexadecanoyl-[acp] => (3R)-3-Hydroxypalmitoyl-[acyl-carrier protein]. (3R)-3-Hydroxypalmitoyl-[acyl-carrier protein] + NADP+ <=> 3-Oxohexadecanoyl-[acp] + NADPH + H+ (R04543, EC 1.1.1.100). Catalysed by 3-oxoacyl-[acyl-carrier protein] reductase: Ppha_0197, Ppha_0577.
(27) (3R)-3-Hydroxypalmitoyl-[acyl-carrier protein] => trans-Hexadec-2-enoyl-[acp]. (3R)-3-Hydroxypalmitoyl-[acyl-carrier protein] <=> trans-Hexadec-2-enoyl-[acp] + H2O (R04544, EC 4.2.1.59). Catalysed by UDP-3-O-[3-hydroxymyristoyl] N-acetylglucosamine deacetylase / 3-hydroxyacyl-[acyl-carrier-protein] dehydratase: Ppha_0660.
(28) trans-Hexadec-2-enoyl-[acp] => Hexadecanoyl-[acp]. Hexadecanoyl-[acp] + NAD+ <=> trans-Hexadec-2-enoyl-[acp] + NADH + H+ (R04969, EC 1.3.1.9). Catalysed by enoyl-[acyl-carrier protein] reductase I: Ppha_2214. Alternatively: Hexadecanoyl-[acp] + NADP+ <=> trans-Hexadec-2-enoyl-[acp] + NADPH + H+ (R04970, EC 1.3.1.10). Catalysed by enoyl-[acyl-carrier protein] reductase I: Ppha_2214.

## Fatty acid biosynthesis, initiation (module M00082, complete in this genome)
(1) Acetyl-CoA => Malonyl-CoA. ATP + Acetyl-CoA + HCO3- <=> ADP + Orthophosphate + Malonyl-CoA (R00742, EC 6.4.1.2). Catalysed by acetyl-CoA carboxylase, biotin carboxylase subunit: Ppha_2677; acetyl-CoA carboxylase carboxyl transferase subunit alpha: Ppha_1169, Ppha_2672; acetyl-CoA carboxylase carboxyl transferase subunit beta: Ppha_2384; acetyl-CoA carboxylase biotin carboxyl carrier protein: Ppha_2676.
(2) Malonyl-CoA => Malonyl-[acyl-carrier protein]. Malonyl-CoA + Acyl-carrier protein <=> CoA + Malonyl-[acyl-carrier protein] (R01626, EC 2.3.1.39). Catalysed by [acyl-carrier-protein] S-malonyltransferase: Ppha_0198.
(3) From the substrate of step 1: Acetyl-CoA => Acetyl-[acyl-carrier protein]. Reaction R01624. No gene is listed for this step.
(4) Acetyl-[acyl-carrier protein] + Malonyl-[acyl-carrier protein] => Acetoacetyl-[acp]. Reaction R04355 (Ppha_0195), as in step 1 of module M00083.
- Alternative to steps 3-4: Acetyl-CoA + Malonyl-[acyl-carrier protein] => Acetoacetyl-[acp]. Acetyl-CoA + Malonyl-[acyl-carrier protein] <=> Acetoacetyl-[acp] + CoA + CO2 (R10707, EC 2.3.1.180). Catalysed by 3-oxoacyl-[acyl-carrier-protein] synthase III: Ppha_0199, Ppha_0871.

## Further reactions
- Hexadecanoic acid => Palmitoyl-CoA. ATP + Hexadecanoic acid + CoA <=> AMP + Palmitoyl-CoA + Diphosphate (R01280, EC 6.2.1.3). Catalysed by long-chain-fatty-acid---CoA ligase: Ppha_1487, Ppha_2833.
- Hexadecanoyl-[acp] => 3-Oxostearoyl-[acp]. Hexadecanoyl-[acp] + Malonyl-[acyl-carrier protein] <=> 3-Oxostearoyl-[acp] + Acyl-carrier protein + CO2 (R07762, EC 2.3.1.179). Catalysed by 3-oxoacyl-[acyl-carrier-protein] synthase II: Ppha_0195.
- 3-Oxostearoyl-[acp] => (3R)-3-Hydroxyoctadecanoyl-[acyl-carrier protein]. 3-Oxostearoyl-[acp] + NADPH + H+ <=> (3R)-3-Hydroxyoctadecanoyl-[acyl-carrier protein] + NADP+ (R07763, EC 1.1.1.100). Catalysed by 3-oxoacyl-[acyl-carrier protein] reductase: Ppha_0197, Ppha_0577.
- (2E)-Octadecenoyl-[acp] => Octadecanoyl-[acyl-carrier protein]. (2E)-Octadecenoyl-[acp] + NADH + H+ <=> Octadecanoyl-[acyl-carrier protein] + NAD+ (R07765, EC 1.3.1.9). Catalysed by enoyl-[acyl-carrier protein] reductase I: Ppha_2214.

## Modules complete in this genome
- beta-Oxidation, acyl-CoA synthesis (M00086)
- Fatty acid biosynthesis, initiation (M00082)
- Fatty acid biosynthesis, elongation (M00083)

## Related pathways
- Citrate cycle (TCA cycle)
